KBase model GCF_000164675.2: Amino sugar and nucleotide sugar metabolism
Organism: Streptococcus parasanguinis ATCC 15912
15 reactions and 18 genes.
The model file names no subsystems; reactions are grouped by the subsystem or pathway that their identifiers have in BiGG, VMH, KEGG or MetaCyc, so a group may be only a fragment of its pathway.

1. N-Acetylneuraminate pyruvate-lyase (N-acetyl-D-mannosamine-forming), EC 2.7.1.59, 4.1.3.3, 4.2.1.66
   Neu5Ac <-> Pyruvate + N-Acetyl-D-mannosamine  (cytosol)
   Genes: HMPREF0833_RS07670

2. ATP:N-acyl-D-mannosamine 6-phosphotransferase, EC 2.7.1.60
   ATP + N-Acetyl-D-mannosamine <-> ADP + H+ + N-Acetylmannosamine 6-phosphate  (cytosol)
   Genes: HMPREF0833_RS08170 and HMPREF0833_RS02655 and HMPREF0833_RS07675

3. N-Acetyl-D-glucosamine 6-phosphate 2-epimerase, EC 5.1.3.9
   N-Acetyl-D-glucosamine 6-phosphate <-> N-Acetylmannosamine 6-phosphate  (cytosol)
   Genes: HMPREF0833_RS07640

4. CTP:N-acetylneuraminate cytidylyltransferase, EC 2.7.7.43
   CTP + Neu5Ac -> PPi + H+ + CMP-N-acetylneuraminate  (cytosol)
   Genes: HMPREF0833_RS05880

5. N-Acetyl-D-glucosamine-6-phosphate amidohydrolase, EC 3.5.1.25
   H2O + N-Acetyl-D-glucosamine 6-phosphate <-> Acetate + D-Glucosamine phosphate  (cytosol)
   Genes: nagA [HMPREF0833_RS09930]

6. D-glucosamine-6-phosphate aminohydrolase (ketol isomerizing), EC 3.5.99.6
   H2O + D-Glucosamine phosphate -> NH3 + D-fructose-6-phosphate  (cytosol)
   Genes: HMPREF0833_RS00985

7. D-Glucosamine 1-phosphate 1,6-phosphomutase, EC 5.4.2.10
   D-Glucosamine1-phosphate <-> D-Glucosamine phosphate  (cytosol)
   Genes: glmM [HMPREF0833_RS01205]

8. UDP-N-acetylmuramate:NADP+ oxidoreductase, EC 1.1.1.158, 1.3.1.98
   NADP + UDP-MurNAc <-> NADPH + H+ + UDP-N-acetylglucosamine enolpyruvate  (cytosol)
   Genes: murB [HMPREF0833_RS03585]

9. Phosphoenolpyruvate:UDP-N-acetyl-D-glucosamine 1-carboxyvinyl-transferase, EC 2.5.1.7
   UDP-N-acetylglucosamine + Phosphoenolpyruvate <-> Phosphate + UDP-N-acetylglucosamine enolpyruvate  (cytosol)
   Genes: murA [HMPREF0833_RS01130] and HMPREF0833_RS01595

10. chitobiose N-acetylglucosaminohydrolase, EC 3.2.1.52
   H2O + Chitobiose -> 2 N-Acetyl-D-glucosamine  (cytosol)
   Genes: HMPREF0833_RS03720 and HMPREF0833_RS02875 and HMPREF0833_RS09415

11. Acetyl-CoA:D-glucosamine-1-phosphate N-acetyltransferase, EC 2.3.1.157
   Acetyl-CoA + D-Glucosamine1-phosphate -> CoA + H+ + N-Acetyl-D-glucosamine1-phosphate  (cytosol)
   Genes: glmU [HMPREF0833_RS00770]

12. UTP:N-acetyl-alpha-D-glucosamine-1-phosphate uridylyltransferase, EC 2.7.7.23
   UTP + N-Acetyl-D-glucosamine1-phosphate <-> PPi + UDP-N-acetylglucosamine  (cytosol)
   Genes: glmU [HMPREF0833_RS00770]

13. UDP-N-acetyl-D-glucosamine 2-epimerase, EC 3.2.1.183, 5.1.3.14
   H2O + UDP-N-acetylglucosamine -> UDP + N-Acetyl-D-mannosamine  (cytosol)
   Genes: wecB [HMPREF0833_RS06745] and wecB [HMPREF0833_RS08270]

14. UDP-N-acetyl-D-glucosamine 4-epimerase, EC 5.1.3.2, 5.1.3.7
   UDP-N-acetylglucosamine <-> UDP-N-acetyl-D-galactosamine  (cytosol)
   Genes: galE [HMPREF0833_RS01475] and galE [HMPREF0833_RS03700]

15. UDP-N-acetyl-D-glucosamine 2-epimerase, EC 5.1.3.14
   UDP-N-acetylglucosamine <-> UDP-N-acetyl-D-mannosamine  (cytosol)
   Genes: wecB [HMPREF0833_RS06745] and wecB [HMPREF0833_RS08270]